Latilactobacillus_curvatus_ELA204096_testmultiplegenomes (TheMEMOLab/SalmonMicrobialGenomeAtlas_SMGA): Glutathione metabolism
Organism: Latilactobacillus curvatus
3 reactions and 4 genes.
The model file names no subsystems; reactions are grouped by the subsystem or pathway that their identifiers have in BiGG, VMH, KEGG or MetaCyc, so a group may be only a fragment of its pathway.

1. L cysteinylglycine dipeptidase, EC 3.4.11.1, 3.4.11.2, 3.4.11.23
   H2O + Cys Gly <=> Glycine + L-Cysteine  (cytosol)
   Genes: Latilactobacillus_curvatus_ELA204096__testmultiplegenomes.RAST.CDS.1576

2. L glutamate L cysteine gamma ligase ADP forming, EC 6.3.2.2
   ATP + L-Glutamate + L-Cysteine => ADP + Phosphate + H+ + Gamma-L-Glutamyl-L-cysteine  (cytosol)
   Genes: (Latilactobacillus_curvatus_ELA204096__testmultiplegenomes.RAST.CDS.495 or Latilactobacillus_curvatus_ELA204096__testmultiplegenomes.RAST.CDS.1869) or Latilactobacillus_curvatus_ELA204096__testmultiplegenomes.RAST.CDS.1870

3. gamma L glutamyl L cysteine glycine ligase ADP forming, EC 6.3.2.3
   ATP + Glycine + Gamma-L-Glutamyl-L-cysteine => ADP + Phosphate + H+ + Reduced glutathione  (cytosol)
   Genes: Latilactobacillus_curvatus_ELA204096__testmultiplegenomes.RAST.CDS.495 or Latilactobacillus_curvatus_ELA204096__testmultiplegenomes.RAST.CDS.1869